A KEGG organism pathway
Organism: Cutibacterium acnes TypeIA2 P.acn17 (Prokaryotes > Bacteria > Actinomycetota > Cutibacterium)
The steps and any description are KEGG's general ones. This genome's genes are matched to them by orthology.
Only part of this genome's gene assignments is listed here.

## Genes
TIA2EST22_08955: DNA-directed RNA polymerase subunit alpha [K03040; EC 2.7.7.6]
rpoB (TIA2EST22_09220): DNA-directed RNA polymerase subunit beta [K03043; EC 2.7.7.6]
TIA2EST22_09215: DNA-directed RNA polymerase subunit beta' [K03046; EC 2.7.7.6]
TIA2EST22_05925: DNA-directed RNA polymerase, omega subunit [K03060; EC 2.7.7.6]

This pathway is RNA polymerase - Cutibacterium acnes TypeIA2 P.acn17.
KEGG pathway pav03020
Class: Genetic Information Processing > Transcription
